Methane metabolism in Nitratidesulfovibrio vulgaris str. 'Miyazaki F'
Subsystem of KBase model GCF_000021385.1, a genome-scale metabolic model of Nitratidesulfovibrio vulgaris str. 'Miyazaki F'. It holds 3 reactions and 7 genes.
The model file names no subsystems; reactions are grouped by the subsystem or pathway that their identifiers have in BiGG, VMH, KEGG or MetaCyc, so a group may be only a fragment of its pathway.

1. D-Fructose-1,6-bisphosphate 1-phosphohydrolase (rxn00549_c0), EC 3.1.3.11
   H2O + D-fructose-1,6-bisphosphate → Phosphate + D-fructose-6-phosphate  (cytosol)
   Genes: DVMF_RS00995 or DVMF_RS02080
   KEGG R00762

2. D-fructose-1,6-bisphosphate D-glyceraldehyde-3-phosphate-lyase (glycerone-phosphate-forming) (rxn00786_c0), EC 4.1.2.13
   D-fructose-1,6-bisphosphate ⇌ Glycerone-phosphate + Glyceraldehyde3-phosphate  (cytosol)
   Genes: DVMF_RS00090
   KEGG R01068

3. Coenzyme B:coenzyme M:methanophenazine oxidoreductase (rxn03126_c0), EC 1.8.98.1
   H+ + CoM-S-S-CoB + Dihydromethanophenazine → CoM + HTP + Methanophenazine  (cytosol)
   Genes: DVMF_RS01670 or DVMF_RS01665 or (DVMF_RS14625 and DVMF_RS01675)
   KEGG R04540